EMBL GEMs Thermus scotoductus SA 01: Purine metabolism
Organism: Thermus scotoductus SA 01
3 reactions and 3 genes.
The model file names no subsystems; reactions are grouped by the subsystem or pathway that their identifiers have in BiGG, VMH, KEGG or MetaCyc, so a group may be only a fragment of its pathway.

1. Deoxyadenosine kinase (DADNK), EC 2.7.1.76
   ATP + Deoxyadenosine => ADP + DAMP + H+  (cytosol)
   Genes: WP_015717747.1

2. Deoxyguanosine kinase (DGNSK), EC 2.7.1.113, 2.7.1.145, 2.7.1.74
   ATP + Deoxyguanosine => ADP + DGMP + H+  (cytosol)
   Genes: WP_015717746.1

3. Nucleoside diphosphate kinase  ATPIDP (NDPK9), EC 2.7.4.6
   ATP + IDP => ADP + ITP  (cytosol)
   Genes: WP_015715951.1

Genes: WP_015717747.1, WP_015717746.1, WP_015715951.1